One subsystem of GCA_051201525.1 (dienerlab/2026_strain_course), a genome-scale metabolic model of an organism or community that the file does not name: 14 reactions and 8 genes.

1. ATP:alpha-D-glucose-1-phosphate adenylyltransferase, EC 2.7.7.27
   ATP + Glucose-1-phosphate <=> PPi + ADPglucose  (cytosol)
   Genes: CP170812_1_622

2. glycogen synthase (ADPGlc), EC 2.4.1.21
   ADPglucose + glycogen(n-1) => ADP + Glycogen  (cytosol)
   Genes: CP170812_1_624

3. 1,4-alpha-glucan branching enzyme, EC 2.4.1.18
   Amylose <=> Glycogen  (cytosol)
   Genes: CP170812_1_621 or CP170812_1_888

4. alpha-D-Glucose 1-phosphate 1,6-phosphomutase, EC 5.4.2.2
   Glucose-1-phosphate <=> D-glucose-6-phosphate  (cytosol)
   Genes: CP170812_1_2314

5. D-glucose-6-phosphate aldose-ketose-isomerase, EC 5.3.1.9
   D-glucose-6-phosphate <=> D-fructose-6-phosphate  (cytosol)
   Genes: CP170812_1_2086 or CP170812_1_2906

6. beta-D-Glucose 6-phosphate ketol-isomerase, EC 5.3.1.9
   beta-D-Glucose 6-phosphate <=> D-fructose-6-phosphate  (cytosol)
   Genes: CP170812_1_2086 or CP170812_1_2906

7. alpha-D-Glucose 6-phosphate ketol-isomerase, EC 5.3.1.9
   D-glucose-6-phosphate <=> beta-D-Glucose 6-phosphate  (cytosol)
   Genes: CP170812_1_2086 or CP170812_1_2906

8. alpha-D-glucose 1,6-phosphomutase, EC 5.4.2.2
   Glucose-1-phosphate <=> beta-D-Glucose 6-phosphate  (cytosol)
   Genes: CP170812_1_2314

9. D-Ribose 1,5-phosphomutase, EC 5.4.2.7
   Ribose 1-phosphate <=> ribose-5-phosphate  (cytosol)
   Genes: CP170812_1_2314 or CP170812_1_2331

10. alpha-D-Hexose 1-phosphate 1,6-phosphomutase, EC 5.4.2.2
   alpha-D-Hexose 1-phosphate <=> alpha-D-Hexose 6-phosphate  (cytosol)
   Genes: CP170812_1_2314

11. 1,4-alpha-glucan branching enzyme (glycogen -> bglycogen), EC 2.4.1.18
   branching glycogen => Glycogen  (cytosol)
   Genes: CP170812_1_621 or CP170812_1_888

12. D-Ribose 1,5-phosphomutase, EC 5.4.2.7
   Ribose 1-phosphate <=> alpha-D-Ribose 5-phosphate  (cytosol)
   Genes: CP170812_1_2314 or CP170812_1_2331

13. alpha-D-Glucose 6-phosphate ketol-isomerase, EC 5.3.1.9
   6-O-phosphonato-alpha-D-glucopyranose <=> 6-O-phosphonato-beta-D-fructofuranose  (cytosol)
   Genes: CP170812_1_2086 or CP170812_1_2906

14. rxn90051_c0, EC 2.4.1.21
   H2O + 4 ATP + 4 Glucose-1-phosphate => 4 PPi + 4 ADP + glycogen(n-1)  (cytosol)
   Genes: CP170812_1_624

Subsystem: starch biosynthesis